One subsystem of Model Exported from COBRA Toolbox (emilpaulitz/PCM), a genome-scale metabolic model of an organism or community that the file does not name: 4 reactions and 3 genes.

reaction | equation | compartment | EC | gene rule | PMID
IMP 1,2-hydrolase (decyclizing) | H2O, water + Inosine 5-Monophosphate <-> 5-Formamidoimidazole-4-carboxamide ribotide | chloroplast | 3.5.4.10 | IHE45_06G036400 or lcl_JAFBII010000006.1_prot_KAH7679092.1_597 | -
PIMCAR carboxy-lyase | CO2, carbon dioxide + 5-Aminoimidazole ribonucleotide -> H+, proton + 5-amino-1-(5-phosphonato-D-ribosyl)imidazolium-4-carboxylate | chloroplast | 4.1.1.21 | - | -
SAICAR synthetase | Adenosine 5-triphosphate + Aspartate + 5-amino-1-(5-phosphonato-D-ribosyl)imidazolium-4-carboxylate -> Adenosine 5-diphosphate + Orthophosphate + 2 H+, proton + (2S)-2-[5-amino-1-(5-O-phosphonato-beta-D-ribosyl)imidazole-4-carboxamido]succinate | chloroplast | 6.3.2.6 | IHE45_06G072300 | -
1-(5'-phosphoribosyl)-5-amino-4-(N-succinocarboxamide)-imidazole AMP-lyase | (2S)-2-[5-amino-1-(5-O-phosphonato-beta-D-ribosyl)imidazole-4-carboxamido]succinate -> Fumarate + 5-amino-1-(5-phospho-D-ribosyl)imidazole-4-carboxamide | chloroplast | 4.3.2.2 | - | -

Subsystem: MetaCyc:inosine-5'-phosphate biosynthesis II